Bifidobacterium_12 (cgj-tang/MAMBO_MCMC_run): Lipopolysaccharide biosynthesis
Organism: an organism or community that the file does not name
16 reactions.
The model file names no subsystems; reactions are grouped by the subsystem or pathway that their identifiers have in BiGG, VMH, KEGG or MetaCyc, so a group may be only a fragment of its pathway.

- CTP + KDO => PPi + CMP-KDO in the cytosol_0. CTP:3-deoxy-D-manno-octulosonate cytidylyltransferase (EC 2.7.7.38), encoded by unknown gene.
- CMP-KDO + KDO-lipid IV(A) => CMP + kdo2-lipid iva in the cytosol_0. 3-deoxy-D-manno-octulosonic acid transferase (EC 2.4.99.13), encoded by unknown gene.
- kdo2-lipid iva + Dodecanoyl-ACP => Lauroyl-KDO2-lipid IV(A) + ACP in the cytosol_0. Endotoxin Synthesis (lauroyl transferase) (EC 2.3.1.-, 2.3.1.241), encoded by unknown gene.
- Lauroyl-KDO2-lipid IV(A) + Myristoyl-ACP => kdo2-lipid a + ACP in the cytosol_0. Endotoxin Synthesis (myristoyl transferase) (EC 2.3.1.-), encoded by unknown gene.
- CMP-KDO + Lipid IV(A) => CMP + KDO-lipid IV(A) in the cytosol_0. 3-deoxy-D-manno-octulosonic acid transferase (EC 2.4.99.12), encoded by unknown gene.
- Sedoheptulose7-phosphate => D-Glycero-D-manno-heptose7-phosphate in the cytosol_0. sedoheptulose 7-phosphate isomerase (EC 5.3.1.28), encoded by unknown gene.
- ATP + D-Glycero-D-manno-heptose7-phosphate => ADP + D-Glycero-D-manno-heptose1-7-bisphosphate in the cytosol_0. D-glycero-D-manno-heptose 7-phosphate kinase (EC 2.7.1.167), encoded by unknown gene.
- H2O + D-Glycero-D-manno-heptose1-7-bisphosphate => Phosphate + H+ + D-Glycero-D-manno-heptose1-phosphate in the cytosol_0. D-glycero-D-manno-heptose 1,7-bisphosphate phosphatase (EC 3.1.3.82), encoded by unknown gene.
- ATP + D-Glycero-D-manno-heptose1-phosphate => PPi + ADP-D-glycero-D-manno-heptose in the cytosol_0. D-glycero-D-manno-hepose 1-phosphate adenyltransferase (EC 2.7.7.70), encoded by unknown gene.
- ADP-D-glycero-D-manno-heptose => ADP-L-glycero-D-manno-heptose in the cytosol_0. ADP-D-glycero-D-manno-heptose 6-epimerase (EC 5.1.3.20), encoded by unknown gene.
- UDP-N-acetylglucosamine + HMA => UDP-3-O-(beta-hydroxymyristoyl)-N-acetylglucosamine + ACP in the cytosol_0. 3 Hydroxytetradecanoly acyl carrier protein UDP N acetyl (EC 2.3.1.129), encoded by unknown gene.
- H2O + UDP-3-O-(beta-hydroxymyristoyl)-N-acetylglucosamine => Acetate + UDP-3-O-(beta-hydroxymyristoyl)-D-glucosamine in the cytosol_0. UDP-3-O-acetylglucosamine deacetylase (EC 3.5.1.108), encoded by unknown gene.
- UDP-3-O-(beta-hydroxymyristoyl)-D-glucosamine + HMA => H+ + UDP-2,3-bis(3-hydroxytetradecanoyl)glucosamine + ACP in the cytosol_0. UDP-3-O-(3-hydroxymyristoyl)glucosamine acyltransferase (EC 2.3.1.191), encoded by unknown gene.
- UDP-2,3-bis(3-hydroxytetradecanoyl)glucosamine + Lipid X => UDP + Lipid A disaccharide in the cytosol_0. UDP-2,3-bis(3-hydroxytetradecanoyl)-beta-D-glucosamine:2,3-bis-(3- (EC 2.4.1.182), encoded by unknown gene.
- ATP + Lipid A disaccharide => ADP + Lipid IV(A) in the cytosol_0. ATP:2,3,2',3'-tetrakis(3-hydroxytetradecanoyl)-D-glucosaminyl-beta- (EC 2.7.1.130), encoded by unknown gene.
- H2O + UDP-2,3-bis(3-hydroxytetradecanoyl)glucosamine => UMP + Lipid X in the cytosol_0. UDP-2,3-bis(3-hydroxytetradecanoyl)glucosamine diphosphatase (EC 3.6.1.54), encoded by unknown gene.